Methanothermobacter_A_sp_ (MetabioinfomicsLab/Sanguineti_2025_code): seed.pwy59
Organism: an organism or community that the file does not name
3 reactions and 2 genes.

reaction | equation | compartment | EC | gene rule | PMID
rxn01477_c0: 6-Phospho-D-gluconate hydro-lyase(2-dehydro-3-deoxy-6-phospho-D-gluconate-forming) | 6-Phospho-D-gluconate → H2O + 2-Keto-3-deoxy-6-phosphogluconate | cytosol | 4.2.1.12 | mca_mca_bin_63425_contig_142037_5189_3591 | -
rxn15044_c0: D-4-Hydroxy-2-oxoglutarate glyoxylate-lyase | (2R)-2-hydroxy-4-oxopentanedioate ⇌ Pyruvate + Glyoxalate | cytosol | 4.1.1.3, 7.2.4.2, 4.1.1.112 | mca_mca_bin_63425_contig_92596_1_1467 | -
rxn15296_c0: 6-Phospho-D-gluconate hydro-lyase(2-dehydro-3-deoxy-6-phospho-D-gluconate-forming) | 6-Phospho-D-gluconate → H2O + 2-Dehydro-3-deoxy-D-galactonate 6-phosphate | cytosol | 4.2.1.12 | mca_mca_bin_63425_contig_142037_5189_3591 | -